One subsystem of TRUNC_100 (petemeng/metagenomics-best-practices), a genome-scale metabolic model of an organism or community that the file does not name: 4 reactions and 2 genes.

1. 10-Formyltetrahydrofolate:L-glutamate ligase (ADP-forming), EC 6.3.2.12
   ATP + L-Glutamate + 10-Formyltetrahydrofolate -> H+ + ADP + Phosphate + 10-Formyl-THF-L-glutamate  (cytosol)
   Genes: TRUNC_100__k141_21507_14

2. 2-amino-4-hydroxy-6-hydroxymethyl-7,8-dihydropteridine:4-aminobenzoate 2-amino-4-hydroxydihydropteridine-6-methenyltransferase, EC 2.5.1.15
   ABEE + 6-hydroxymethyl dihydropterin -> H2O + Dihydropteroate  (cytosol)
   Genes: TRUNC_100__k141_48689_10

3. 7,8-dihydropteroate:L-glutamate ligase (ADP-forming), EC 6.3.2.12
   ATP + L-Glutamate + Dihydropteroate -> H+ + ADP + Phosphate + Dihydrofolate  (cytosol)
   Genes: TRUNC_100__k141_21507_14

4. 2-amino-4-hydroxy-6-hydroxymethyl-7,8-dihydropteridine-diphosphate:4-aminobenzoate 2-amino-4-hydroxydihydropteridine-6-methenyltransferase, EC 2.5.1.15
   ABEE + 2-Amino-4-hydroxy-6-hydroxymethyl-7-8-dihydropteridinediphosphate -> H+ + PPi + Dihydropteroate  (cytosol)
   Genes: TRUNC_100__k141_48689_10

Subsystem: tetrahydrofolate biosynthesis II